Reactions with no subsystem in Campylobacter jejuni subsp. jejuni NCTC 11168 = ATCC 700819 (part 1 of 2)
Subsystem of KBase model GCF_000009085.1, a genome-scale metabolic model of Campylobacter jejuni subsp. jejuni NCTC 11168 = ATCC 700819. It holds 188 reactions and 140 genes.

reaction | equation | compartment | EC | gene rule | PMID
rxn00973_c0: citrate hydroxymutase | Citrate <-> Isocitrate | cytosol | 4.2.1.3 | acnB [Cj0835c] | -
rxn05457_c0: [Acyl-carrier-protein] acetyltransferase | CoA + Myristoyl-ACP <-> Myristoyl-CoA + ACP | cytosol | - | fabD [Cj0116] | -
rxn10203_c0: myristoyl-glycerol-3-phosphate O-acyltransferase | Glycerol-3-phosphate + Myristoyl-CoA -> CoA + 1-tetradecanoyl-sn-glycerol 3-phosphate | cytosol | 2.3.1.15 | plsX [Cj0329c] and Cj0357c | -
rxn10212_c0: myristoyl-1-acylglycerol-3-phosphate O-acyltransferase | H+ + Myristoyl-CoA + 1-tetradecanoyl-sn-glycerol 3-phosphate -> CoA + 1,2-ditetradecanoyl-sn-glycerol 3-phosphate | cytosol | 2.3.1.51 | plsC [Cj0516] | -
rxn05459_c0: stearyl-ACP:[acyl-carrier-protein] transferase | CoA + H+ + Octodecanoyl-ACP <-> strcoa + ACP | cytosol | 2.3.1.3 | fabD [Cj0116] | -
rxn10213_c0: stearoyl-1-acylglycerol-3-phosphate O-acyltransferase | H+ + strcoa + 1-octadecanoyl-sn-glycerol 3-phosphate -> CoA + 1,2-dioctadecanoyl-sn-glycerol 3-phosphate | cytosol | 2.3.1.51 | plsC [Cj0516] | -
rxn05453_c0: 13-methyl-tetra-decanoyl-ACP:[acyl-carrier-protein] transferase | CoA + 2 H+ + 13-methyl-tetra-decanoyl-ACP <-> fa3coa + ACP | cytosol | 2.3.1.0 | fabD [Cj0116] | -
rxn10208_c0: isopentadecanoyl-glycerol-3-phosphate O-acyltransferase | Glycerol-3-phosphate + fa3coa -> CoA + 1-isopentadecanoyl-sn-glycerol 3-phosphate | cytosol | 2.3.1.15 | plsX [Cj0329c] and Cj0357c | -
rxn10217_c0: isopentadecanoyl-1-acylglycerol-3-phosphate O-acyltransferase | fa3coa + 1-isopentadecanoyl-sn-glycerol 3-phosphate -> CoA + H+ + 1,2-diisopentadecanoyl-sn-glycerol 3-phosphate | cytosol | 2.3.1.51 | plsC [Cj0516] | -
rxn10256_c0: isopentadecanoyl-Diacylglycerol kinase | ATP + 1,2-Diisopentadecanoyl-sn-glycerol <-> ADP + 1,2-diisopentadecanoyl-sn-glycerol 3-phosphate | cytosol | 2.7.1.107 | dgkA [Cj0257] | -
rxn10223_c0: isopentadecanoyl-phosphatidate cytidylyltransferase | CTP + 1,2-diisopentadecanoyl-sn-glycerol 3-phosphate <-> PPi + H+ + CDP-1,2-diisopentadecanoylglycerol | cytosol | 2.7.7.41 | cdsA [Cj1347c] | -
rxn10262_c0: isopentadecanoyl-CDPdiacylglycerol:sn-glycerol-3-phosphate 3-phosphatidyltransferase | Glycerol-3-phosphate + CDP-1,2-diisopentadecanoylglycerol <-> CMP + Diisopentadecanoylphosphatidylglycerophosphate | cytosol | 2.7.8.5 | pgsA [Cj1067] | -
rxn10268_c0: isopentadecanoyl-Phosphatidylglycerophosphate phosphohydrolase | H2O + Diisopentadecanoylphosphatidylglycerophosphate -> Phosphate + H+ + Diisopentadecanoylphosphatidylglycerol | cytosol | 3.1.3.27 | pgpA [Cj1610] | -
rxn10229_c0: isopentadecanoyl-CDPdiacylglycerol-serine O-phosphatidyltransferase | L-Serine + CDP-1,2-diisopentadecanoylglycerol -> CMP + 2 H+ + Diisopentadecanoylphosphatidylserine | cytosol | 2.7.8.8 | pssA [Cj1114c] | -
rxn10235_c0: isopentadecanoyl-phosphatidylserine decarboxylase | 2 H+ + Diisopentadecanoylphosphatidylserine <-> CO2 + Diisopentadecanoylphosphatidylethanolamine | cytosol | 4.1.1.65 | psd [Cj0847] | -
rxn05358_c0: 2-methylbutanoyl-CoA:[acyl-carrier-protein] transferase | 2-Methylbutyryl-CoA + ACP <-> CoA + H+ + 2-methylbutyryl-ACP | cytosol | 2.3.1.0 | fabD [Cj0116] | -
rxn05359_c0: 4-methyl-3-oxo-hexanoyl-ACP:malonyl-[acyl-carrier-protein] C-acyltransferase (decarboxylating) | Malonyl-acyl-carrierprotein- + 2-methylbutyryl-ACP -> CO2 + ACP + 4-methyl-3-oxo-hexanoyl-ACP | cytosol | 2.3.1.0 | fabH [Cj0328c] and fabF [Cj0442] and fabH2 [Cj1303] | -
rxn05408_c0: 2-methylpropionyl-CoA:[acyl-carrier-protein] transferase | Isobutyryl-CoA + ACP <-> CoA + H+ + isobutyryl-ACP | cytosol | 2.3.1.0 | fabD [Cj0116] | -
rxn05409_c0: 2-methylpropionyl-ACP:malonyl-[acyl-carrier-protein] C-acyltransferase (decarboxylating) | Malonyl-acyl-carrierprotein- + isobutyryl-ACP -> CO2 + ACP + 4-methyl-3-oxo-pentanoyl-ACP | cytosol | 2.3.1.0 | fabH [Cj0328c] and fabF [Cj0442] and fabH2 [Cj1303] | -
rxn05452_c0: 14-methyl-hexa-decanoyl-ACP:[acyl-carrier-protein] transferase | CoA + 2 H+ + 14-methyl-hexa-decanoyl-ACP <-> fa12coa + ACP | cytosol | 2.3.1.0 | fabD [Cj0116] | -
rxn10215_c0: anteisoheptadecanoyl-1-acylglycerol-3-phosphate O-acyltransferase | fa12coa + 1-anteisoheptadecanoyl-sn-glycerol 3-phosphate -> CoA + H+ + 1,2-dianteisoheptadecanoyl-sn-glycerol 3-phosphate | cytosol | 2.3.1.51 | plsC [Cj0516] | -
rxn10254_c0: anteisoheptadecanoyl-Diacylglycerol kinase | ATP + 1,2-Dianteisoheptadecanoyl-sn-glycerol <-> ADP + 1,2-dianteisoheptadecanoyl-sn-glycerol 3-phosphate | cytosol | 2.7.1.107 | dgkA [Cj0257] | -
rxn10221_c0: anteisoheptadecanoyl-phosphatidate cytidylyltransferase | CTP + 1,2-dianteisoheptadecanoyl-sn-glycerol 3-phosphate <-> PPi + H+ + CDP-1,2-dianteisoheptadecanoylglycerol | cytosol | 2.7.7.41 | cdsA [Cj1347c] | -
rxn10227_c0: anteisoheptadecanoyl-CDPdiacylglycerol-serine O-phosphatidyltransferase | L-Serine + CDP-1,2-dianteisoheptadecanoylglycerol -> CMP + 2 H+ + Dianteisoheptadecanoylphosphatidylserine | cytosol | 2.7.8.8 | pssA [Cj1114c] | -
rxn10233_c0: anteisoheptadecanoyl-phosphatidylserine decarboxylase | 2 H+ + Dianteisoheptadecanoylphosphatidylserine <-> CO2 + Dianteisoheptadecanoylphosphatidylethanolamine | cytosol | 4.1.1.65 | psd [Cj0847] | -
bio1_biomass: GramNegativeBiomass auto biomass | 35.5403 H2O + 40.1102 ATP + 0.00309647 NAD + 0.00309647 NADP + 0.00309647 CoA + 0.00309647 FAD + 0.00309647 Pyridoxal phosphate + 0.00309647 S-Adenosyl-L-methionine + 0.219088 L-Glutamate + 0.00309647 Heme + 0.00309647 Mn2+ + 0.50987 Glycine + 0.00309647 Zn2+ + 0.427934 L-Alanine + 0.135407 GTP + 0.285438 L-Lysine + 0.200831 L-Aspartate + 0.00309647 GSH + 0.00309647 Sulfate + 0.246697 L-Arginine + 0.0841036 CTP + 0.219088 L-Glutamine + 0.179456 L-Serine + 0.00309647 TPP + 0.00309647 Cu2+ + 0.127801 L-Methionine + 0.0908319 UTP + 0.00309647 Ca2+ + 0.0472019 L-Tryptophan + 0.154519 L-Phenylalanine + 0.120677 L-Tyrosine + 0.0761465 L-Cysteine + 0.00309647 Tetrahydrofolate + 0.00309647 Cl- + 0.375389 L-Leucine + 0.0222732 dATP + 0.00309647 Putrescine + 0.0792636 L-Histidine + 0.184355 L-Proline + 0.200831 L-Asparagine + 0.00309647 Co2+ + 0.352233 L-Valine + 0.211073 L-Threonine + 0.00309647 Calomide + 0.00309647 10-Formyltetrahydrofolate + 0.00309647 K+ + 0.00309647 Riboflavin + 0.00977458 dGTP + 0.00309647 Mg + 0.00309647 Spermidine + 0.241799 L-Isoleucine + 0.00309647 5-Methyltetrahydrofolate + 0.00977458 dCTP + 0.0222732 TTP + 0.00309647 Siroheme + 0.0250106 Bactoprenyl diphosphate + 0.00309647 Fe2+ + 0.00309647 fe3 + 0.00309647 ACP + 0.00309647 2-Demethylmenaquinone 8 + 0.0250106 core oligosaccharide lipid A + 0.00309647 Menaquinone 8 + 0.010648 phosphatidylethanolamine dioctadecanoyl + 0.010648 Phosphatidylglycerol dioctadecanoyl + 0.00309647 Ubiquinone-8 + 0.0250106 Peptidoglycan polymer (n subunits) + 0.010648 Diisoheptadecanoylphosphatidylethanolamine + 0.010648 Dianteisoheptadecanoylphosphatidylethanolamine + 0.010648 Diisoheptadecanoylphosphatidylglycerol + 0.010648 Dianteisoheptadecanoylphosphatidylglycerol + 0.010648 Stearoylcardiolipin (B. subtilis) + 0.010648 Isoheptadecanoylcardiolipin (B. subtilis) + 0.010648 Anteisoheptadecanoylcardiolipin (B. subtilis) + Protein biosynthesis + DNA replication + RNA transcription -> 40 ADP + 39.9969 Phosphate + 0.484614 PPi + 40 H+ + 0.00309647 Dimethylbenzimidazole + 0.00309647 Cobinamide + Biomass + 0.00309647 apo-ACP + 0.0250106 Peptidoglycan polymer (n-1 subunits) | cytosol | - | - | -
rxn10199_c0: Peptidoglycan subunit synthesis | Undecaprenyl-diphospho-N-acetylmuramoyl--N-acetylglucosamine-L-ala-D-glu-meso-2-6-diaminopimeloyl-D-ala-D-ala + Peptidoglycan polymer (n-1 subunits) <-> Bactoprenyl diphosphate + Peptidoglycan polymer (n subunits) | cytosol | - | pbpA [Cj0508] | -
rxn10260_c0: anteisoheptadecanoyl-CDPdiacylglycerol:sn-glycerol-3-phosphate 3-phosphatidyltransferase | Glycerol-3-phosphate + CDP-1,2-dianteisoheptadecanoylglycerol <-> CMP + Dianteisoheptadecanoylphosphatidylglycerophosphate | cytosol | 2.7.8.5 | pgsA [Cj1067] | -
rxn10266_c0: anteisoheptadecanoyl-Phosphatidylglycerophosphate phosphohydrolase | H2O + Dianteisoheptadecanoylphosphatidylglycerophosphate -> Phosphate + H+ + Dianteisoheptadecanoylphosphatidylglycerol | cytosol | 3.1.3.27 | pgpA [Cj1610] | -
rxn10338_c0: anteisoheptadecanoyl-cardiolipin synthase | 2 Dianteisoheptadecanoylphosphatidylglycerol -> Glycerol + Anteisoheptadecanoylcardiolipin (B. subtilis) | cytosol | - | - | -
rxn10206_c0: anteisoheptadecanoyl-glycerol-3-phosphate O-acyltransferase | Glycerol-3-phosphate + fa12coa -> CoA + 1-anteisoheptadecanoyl-sn-glycerol 3-phosphate | cytosol | 2.3.1.15 | plsX [Cj0329c] and Cj0357c | -
rxn05451_c0: 12-methyl-tetra-decanoyl-ACP:[acyl-carrier-protein] transferase | CoA + 2 H+ + 12-methyl-tetra-decanoyl-ACP <-> fa4coa + ACP | cytosol | 2.3.1.0 | fabD [Cj0116] | -
rxn10209_c0: anteisopentadecanoyl-glycerol-3-phosphate O-acyltransferase | Glycerol-3-phosphate + fa4coa -> CoA + 1-anteisopentadecanoyl-sn-glycerol 3-phosphate | cytosol | 2.3.1.15 | plsX [Cj0329c] and Cj0357c | -
rxn10218_c0: anteisopentadecanoyl-1-acylglycerol-3-phosphate O-acyltransferase | fa4coa + 1-anteisopentadecanoyl-sn-glycerol 3-phosphate -> CoA + H+ + 1,2-dianteisopentadecanoyl-sn-glycerol 3-phosphate | cytosol | 2.3.1.51 | plsC [Cj0516] | -
rxn10224_c0: anteisopentadecanoyl-phosphatidate cytidylyltransferase | CTP + 1,2-dianteisopentadecanoyl-sn-glycerol 3-phosphate <-> PPi + H+ + CDP-1,2-dianteisopentadecanoylglycerol | cytosol | 2.7.7.41 | cdsA [Cj1347c] | -
rxn10230_c0: anteisopentadecanoyl-CDPdiacylglycerol-serine O-phosphatidyltransferase | L-Serine + CDP-1,2-dianteisopentadecanoylglycerol -> CMP + 2 H+ + Dianteisopentadecanoylphosphatidylserine | cytosol | 2.7.8.8 | pssA [Cj1114c] | -
rxn10236_c0: anteisopentadecanoyl-phosphatidylserine decarboxylase | 2 H+ + Dianteisopentadecanoylphosphatidylserine <-> CO2 + Dianteisopentadecanoylphosphatidylethanolamine | cytosol | 4.1.1.65 | psd [Cj0847] | -
rxn10263_c0: anteisopentadecanoyl-CDPdiacylglycerol:sn-glycerol-3-phosphate 3-phosphatidyltransferase | Glycerol-3-phosphate + CDP-1,2-dianteisopentadecanoylglycerol <-> CMP + Dianteisopentadecanoylphosphatidylglycerophosphate | cytosol | 2.7.8.5 | pgsA [Cj1067] | -
rxn10269_c0: anteisopentadecanoyl-Phosphatidylglycerophosphate phosphohydrolase | H2O + Dianteisopentadecanoylphosphatidylglycerophosphate -> Phosphate + H+ + Dianteisopentadecanoylphosphatidylglycerol | cytosol | 3.1.3.27 | pgpA [Cj1610] | -
rxn10257_c0: anteisopentadecanoyl-Diacylglycerol kinase | ATP + 1,2-Dianteisopentadecanoyl-sn-glycerol <-> ADP + 1,2-dianteisopentadecanoyl-sn-glycerol 3-phosphate | cytosol | 2.7.1.107 | dgkA [Cj0257] | -
rxn05455_c0: 12-methyl-tridecanoyl-ACP:[acyl-carrier-protein] transferase | CoA + 2 H+ + 12-methyl-tridecanoyl-ACP <-> fa1coa + ACP | cytosol | 2.3.1.0 | fabD [Cj0116] | -
rxn10216_c0: isotetradecanoyl-1-acylglycerol-3-phosphate O-acyltransferase | fa1coa + 1-isotetradecanoyl-sn-glycerol 3-phosphate -> CoA + H+ + 1,2-diisotetradecanoyl-sn-glycerol 3-phosphate | cytosol | 2.3.1.51 | plsC [Cj0516] | -
rxn10222_c0: isotetradecanoyl-phosphatidate cytidylyltransferase | CTP + 1,2-diisotetradecanoyl-sn-glycerol 3-phosphate <-> PPi + H+ + CDP-1,2-diisotetradecanoylglycerol | cytosol | 2.7.7.41 | cdsA [Cj1347c] | -
rxn10228_c0: isotetradecanoyl-CDPdiacylglycerol-serine O-phosphatidyltransferase | L-Serine + CDP-1,2-diisotetradecanoylglycerol -> CMP + 2 H+ + Diisotetradecanoylphosphatidylserine | cytosol | 2.7.8.8 | pssA [Cj1114c] | -
rxn10234_c0: isotetradecanoyl-phosphatidylserine decarboxylase | 2 H+ + Diisotetradecanoylphosphatidylserine <-> CO2 + Diisotetradecanoylphosphatidylethanolamine | cytosol | 4.1.1.65 | psd [Cj0847] | -
rxn10261_c0: isotetradecanoyl-CDPdiacylglycerol:sn-glycerol-3-phosphate 3-phosphatidyltransferase | Glycerol-3-phosphate + CDP-1,2-diisotetradecanoylglycerol <-> CMP + Diisotetradecanoylphosphatidylglycerophosphate | cytosol | 2.7.8.5 | pgsA [Cj1067] | -
rxn10267_c0: isotetradecanoyl-Phosphatidylglycerophosphate phosphohydrolase | H2O + Diisotetradecanoylphosphatidylglycerophosphate -> Phosphate + H+ + Diisotetradecanoylphosphatidylglycerol | cytosol | 3.1.3.27 | pgpA [Cj1610] | -
rxn10255_c0: isotetradecanoyl-Diacylglycerol kinase | ATP + 1,2-Diisotetradecanoyl-sn-glycerol <-> ADP + 1,2-diisotetradecanoyl-sn-glycerol 3-phosphate | cytosol | 2.7.1.107 | dgkA [Cj0257] | -
rxn10207_c0: isotetradecanoyl-glycerol-3-phosphate O-acyltransferase | Glycerol-3-phosphate + fa1coa -> CoA + 1-isotetradecanoyl-sn-glycerol 3-phosphate | cytosol | 2.3.1.15 | plsX [Cj0329c] and Cj0357c | -
rxn05454_c0: 15-methyl-hexa-decanoyl-ACP:[acyl-carrier-protein] transferase | CoA + 2 H+ + 15-methyl-hexa-decanoyl-ACP <-> fa11coa + ACP | cytosol | 2.3.1.0 | fabD [Cj0116] | -
rxn10205_c0: isoheptadecanoyl-glycerol-3-phosphate O-acyltransferase | Glycerol-3-phosphate + fa11coa -> CoA + 1-isoheptadecanoyl-sn-glycerol 3-phosphate | cytosol | 2.3.1.15 | plsX [Cj0329c] and Cj0357c | -
rxn10214_c0: isoheptadecanoyl-1-acylglycerol-3-phosphate O-acyltransferase | fa11coa + 1-isoheptadecanoyl-sn-glycerol 3-phosphate -> CoA + H+ + 1,2-diisoheptadecanoyl-sn-glycerol 3-phosphate | cytosol | 2.3.1.51 | plsC [Cj0516] | -
rxn10253_c0: isoheptadecanoyl-Diacylglycerol kinase | ATP + 1,2-Diisoheptadecanoyl-sn-glycerol <-> ADP + 1,2-diisoheptadecanoyl-sn-glycerol 3-phosphate | cytosol | 2.7.1.107 | dgkA [Cj0257] | -
rxn10220_c0: isoheptadecanoyl-phosphatidate cytidylyltransferase | CTP + 1,2-diisoheptadecanoyl-sn-glycerol 3-phosphate <-> PPi + H+ + CDP-1,2-diisoheptadecanoylglycerol | cytosol | 2.7.7.41 | cdsA [Cj1347c] | -
rxn10226_c0: isoheptadecanoyl-CDPdiacylglycerol-serine O-phosphatidyltransferase | L-Serine + CDP-1,2-diisoheptadecanoylglycerol -> CMP + 2 H+ + Diisoheptadecanoylphosphatidylserine | cytosol | 2.7.8.8 | pssA [Cj1114c] | -
rxn10232_c0: isoheptadecanoyl-phosphatidylserine decarboxylase | 2 H+ + Diisoheptadecanoylphosphatidylserine <-> CO2 + Diisoheptadecanoylphosphatidylethanolamine | cytosol | 4.1.1.65 | psd [Cj0847] | -
rxn10259_c0: isoheptadecanoyl-CDPdiacylglycerol:sn-glycerol-3-phosphate 3-phosphatidyltransferase | Glycerol-3-phosphate + CDP-1,2-diisoheptadecanoylglycerol <-> CMP + Diisoheptadecanoylphosphatidylglycerophosphate | cytosol | 2.7.8.5 | pgsA [Cj1067] | -
rxn10265_c0: isoheptadecanoyl-Phosphatidylglycerophosphate phosphohydrolase | H2O + Diisoheptadecanoylphosphatidylglycerophosphate -> Phosphate + H+ + Diisoheptadecanoylphosphatidylglycerol | cytosol | 3.1.3.27 | pgpA [Cj1610] | -
rxn10337_c0: isoheptadecanoyl-cardiolipin synthase | 2 Diisoheptadecanoylphosphatidylglycerol -> Glycerol + Isoheptadecanoylcardiolipin (B. subtilis) | cytosol | - | - | -
rxn05456_c0: 14-methyl-pentadecanoyl-ACP:[acyl-carrier-protein] transferase | CoA + 2 H+ + 14-methyl-pentadecanoyl-ACP <-> fa6coa + ACP | cytosol | 2.3.1.0 | fabD [Cj0116] | -
rxn10219_c0: isohexadecanoyl-1-acylglycerol-3-phosphate O-acyltransferase | fa6coa + 1-isohexadecanoyl-sn-glycerol 3-phosphate -> CoA + H+ + 1,2-diisohexadecanoyl-sn-glycerol 3-phosphate | cytosol | 2.3.1.51 | plsC [Cj0516] | -
rxn10225_c0: isohexadecanoyl-phosphatidate cytidylyltransferase | CTP + 1,2-diisohexadecanoyl-sn-glycerol 3-phosphate <-> PPi + H+ + CDP-1,2-diisohexadecanoylglycerol | cytosol | 2.7.7.41 | cdsA [Cj1347c] | -
rxn10231_c0: isohexadecanoyl-CDPdiacylglycerol-serine O-phosphatidyltransferase | L-Serine + CDP-1,2-diisohexadecanoylglycerol -> CMP + 2 H+ + Diisohexadecanoylphosphatidylserine | cytosol | 2.7.8.8 | pssA [Cj1114c] | -
rxn10237_c0: isohexadecanoyl-phosphatidylserine decarboxylase | 2 H+ + Diisohexadecanoylphosphatidylserine <-> CO2 + Diisohexadecanoylphosphatidylethanolamine | cytosol | 4.1.1.65 | psd [Cj0847] | -
rxn10264_c0: isohexadecanoyl-CDPdiacylglycerol:sn-glycerol-3-phosphate 3-phosphatidyltransferase | Glycerol-3-phosphate + CDP-1,2-diisohexadecanoylglycerol <-> CMP + Diisohexadecanoylphosphatidylglycerophosphate | cytosol | 2.7.8.5 | pgsA [Cj1067] | -
rxn10270_c0: isohexadecanoyl-Phosphatidylglycerophosphate phosphohydrolase | H2O + Diisohexadecanoylphosphatidylglycerophosphate -> Phosphate + H+ + Diisohexadecanoylphosphatidylglycerol | cytosol | 3.1.3.27 | pgpA [Cj1610] | -
rxn10258_c0: isohexadecanoyl-Diacylglycerol kinase | ATP + 1,2-Diisohexadecanoyl-sn-glycerol <-> ADP + 1,2-diisohexadecanoyl-sn-glycerol 3-phosphate | cytosol | 2.7.1.107 | dgkA [Cj0257] | -
rxn10210_c0: isohexadecanoyl-glycerol-3-phosphate O-acyltransferase | Glycerol-3-phosphate + fa6coa -> CoA + 1-isohexadecanoyl-sn-glycerol 3-phosphate | cytosol | 2.3.1.15 | plsX [Cj0329c] and Cj0357c | -
rxn05383_c0: 3-methylbutanoyl-CoA:[acyl-carrier-protein] transferase | Isovaleryl-CoA + ACP <-> CoA + H+ + isovaleryl-ACP | cytosol | 2.3.1.0 | fabD [Cj0116] | -
rxn05384_c0: 3-methylbutanoyl-ACP:malonyl-[acyl-carrier-protein] C-acyltransferase (decarboxylating) | Malonyl-acyl-carrierprotein- + isovaleryl-ACP -> CO2 + ACP + 5-methyl-3-oxo-hexanoyl-ACP | cytosol | 2.3.1.0 | fabH [Cj0328c] and fabF [Cj0442] and fabH2 [Cj1303] | -
rxn05385_c0: 5-methyl-3-oxo-hexanoyl-ACP:NADP+ oxidoreductase | NADPH + H+ + 5-methyl-3-oxo-hexanoyl-ACP <-> NADP + 5-methyl-3-hydroxy-hexanoyl-ACP | cytosol | 1.1.1.0 | fabG [Cj0435] and Cj0807 | -
rxn05386_c0: 5-methyl-3-hydroxy-hexanoyl-ACP hydro-lyase | 5-methyl-3-hydroxy-hexanoyl-ACP -> H2O + 5-methyl-trans-hex-2-enoyl-ACP | cytosol | 4.2.1.0 | - | -
rxn05439_c0: 5-methyl-trans-hex-2-enoyl-ACP:NAD+ oxidoreductase (A-specific) | NADH + H+ + 5-methyl-trans-hex-2-enoyl-ACP -> NAD + 5-methyl-hexanoyl-ACP | cytosol | 1.3.1.0 | fabI [Cj1400c] | -
rxn05388_c0: 5-methyl-hexanoyl-ACP:malonyl-[acyl-carrier-protein] C-acyltransferase (decarboxylating) | Malonyl-acyl-carrierprotein- + 5-methyl-hexanoyl-ACP -> CO2 + ACP + 7-methyl-3-oxo-octanoyl-ACP | cytosol | 2.3.1.0 | fabH [Cj0328c] and fabF [Cj0442] and fabH2 [Cj1303] | -
rxn05389_c0: 7-methyl-3-oxo-octanoyl-ACP:NADP+ oxidoreductase | NADPH + H+ + 7-methyl-3-oxo-octanoyl-ACP <-> NADP + 7-methyl-3-hydroxy-octanoyl-ACP | cytosol | 1.1.1.0 | fabG [Cj0435] and Cj0807 | -
rxn05390_c0: 7-methyl-3-hydroxy-octanoyl-ACP hydro-lyase | 7-methyl-3-hydroxy-octanoyl-ACP -> H2O + 7-methyl-trans-oct-2-enoyl-ACP | cytosol | 4.2.1.0 | - | -
rxn05440_c0: 7-methyl-trans-oct-2-enoyl-ACP:NAD+ oxidoreductase (A-specific) | NADH + H+ + 7-methyl-trans-oct-2-enoyl-ACP -> NAD + 7-methyl-octanoyl-ACP | cytosol | 1.3.1.0 | fabI [Cj1400c] | -
rxn05392_c0: 7-methyl-octanoyl-ACP:malonyl-[acyl-carrier-protein] C-acyltransferase (decarboxylating) | Malonyl-acyl-carrierprotein- + 7-methyl-octanoyl-ACP -> CO2 + ACP + 9-methyl-3-oxo-decanoyl-ACP | cytosol | 2.3.1.0 | fabH [Cj0328c] and fabF [Cj0442] and fabH2 [Cj1303] | -
rxn05393_c0: 9-methyl-3-oxo-decanoyl-ACP:NADP+ oxidoreductase | NADPH + H+ + 9-methyl-3-oxo-decanoyl-ACP <-> NADP + 9-methyl-3-hydroxy-decanoyl-ACP | cytosol | 1.1.1.0 | fabG [Cj0435] and Cj0807 | -
rxn05394_c0: 9-methyl-3-hydroxy-decanoyl-ACP hydro-lyase | 9-methyl-3-hydroxy-decanoyl-ACP -> H2O + 9-methyl-trans-dec-2-enoyl-ACP | cytosol | 4.2.1.0 | - | -
rxn05441_c0: 9-methyl-trans-dec-2-enoyl-ACP:NAD+ oxidoreductase (A-specific) | NADH + H+ + 9-methyl-trans-dec-2-enoyl-ACP -> NAD + 9-methyl-decanoyl-ACP | cytosol | 1.3.1.0 | fabI [Cj1400c] | -
rxn05396_c0: 9-methyl-decanoyl-ACP:malonyl-[acyl-carrier-protein] C-acyltransferase (decarboxylating) | Malonyl-acyl-carrierprotein- + 9-methyl-decanoyl-ACP -> CO2 + ACP + 11-methyl-3-oxo-dodecanoyl-ACP | cytosol | 2.3.1.0 | fabH [Cj0328c] and fabF [Cj0442] and fabH2 [Cj1303] | -
rxn05397_c0: 11-methyl-3-oxo-dodecanoyl-ACP:NADP+ oxidoreductase | NADPH + H+ + 11-methyl-3-oxo-dodecanoyl-ACP <-> NADP + 11-methyl-3-hydroxy-dodecanoyl-ACP | cytosol | 1.1.1.0 | fabG [Cj0435] and Cj0807 | -
rxn05398_c0: 11-methyl-3-hydroxy-dodecanoyl-ACP hydro-lyase | 11-methyl-3-hydroxy-dodecanoyl-ACP -> H2O + 11-methyl-trans-dodec-2-enoyl-ACP | cytosol | 4.2.1.0 | - | -
rxn05442_c0: 11-methyl-trans-dodec-2-enoyl-ACP:NAD+ oxidoreductase (A-specific) | NADH + H+ + 11-methyl-trans-dodec-2-enoyl-ACP -> NAD + 11-methyl-dodecanoyl-ACP | cytosol | 1.3.1.0 | fabI [Cj1400c] | -
rxn05400_c0: 11-methyl-dodecanoyl-ACP:malonyl-[acyl-carrier-protein] C-acyltransferase (decarboxylating) | Malonyl-acyl-carrierprotein- + 11-methyl-dodecanoyl-ACP -> CO2 + ACP + 13-methyl-3-oxo-tetra-decanoyl-ACP | cytosol | 2.3.1.0 | fabH [Cj0328c] and fabF [Cj0442] and fabH2 [Cj1303] | -
rxn05401_c0: 13-methyl-3-oxo-tetra-decanoyl-ACP:NADP+ oxidoreductase | NADPH + H+ + 13-methyl-3-oxo-tetra-decanoyl-ACP <-> NADP + 13-methyl-3-hydroxy-tetra-decanoyl-ACP | cytosol | 1.1.1.0 | fabG [Cj0435] and Cj0807 | -